AGORA 1.03 Staphylococcus xylosus NJ: Aminosugar metabolism
Organism: Staphylococcus xylosus NJ
15 reactions and 16 genes.

reaction | equation | compartment | EC | gene rule | PMID
ACNML: N-Acetylneuraminate lyase | N-acetylneuraminate -> N-acetyl-D-mannosamine + pyruvate | cytosol | 4.1.3.3 | ((g.31520.CDS.1038)) or ((g.31520.CDS.1038)) | -
AMANK: N-Acetyl-D-Mannosamine Kinase | N-acetyl-D-mannosamine + ATP -> N-acetyl-D-mannosamine 6-phosphate(2-) + ADP + proton | cytosol | 2.7.1.60 | g.31520.CDS.1606 | -
AMANAPEr: N-acetylmannosamine 6-phosphate epimerase | N-acetyl-D-mannosamine 6-phosphate(2-) <-> N-acetyl-D-glucosamine 6-phosphate(2-) | cytosol | 5.1.3.9 | g.31520.CDS.1338 | -
ACGAMPM: Phosphoacetylglucosamine Mutase | N-acetyl-D-glucosamine 6-phosphate(2-) <-> N-Acetyl-D-glucosamine 1-phosphate | cytosol | 5.4.2.3 | g.31520.CDS.847 | -
UAGDP: UDP-N-Acetylglucosamine Diphosphorylase | N-Acetyl-D-glucosamine 1-phosphate + proton + UTP -> Diphosphate + UDP-N-acetyl-alpha-D-glucosamine(2-) | cytosol | 2.7.7.23 | 1262650.3.peg.19 | -
UAG2E: UDP-N-acetylglucosamine 2-epimerase | UDP-N-acetyl-alpha-D-glucosamine(2-) <-> UDP-N-acetyl-D-mannosamine | cytosol | 5.1.3.14 | g.31520.CDS.165 | -
UACMAMAT: beta-1,4-N-acetylmannosaminyltransferase | UDP-N-acetyl-D-mannosamine + Undecaprenyl diphospho N-acetyl-glucosamine <-> N-Acetyl-beta-D-mannosaminyl-1,4-N-acetyl-D- glucosaminyldiphosphoundecaprenol + proton + UDP | cytosol | - | g.31520.CDS.221 | -
UAG2EMA: UDP-N-acetyl-D-glucosamine 2-epimerase (Hydrolysis) | Water + UDP-N-acetyl-alpha-D-glucosamine(2-) <-> N-acetyl-D-mannosamine + proton + UDP | cytosol | 3.2.1.183, 5.1.3.14, 5.1.3.7 | g.31520.CDS.165 | -
UAG4E: UDP-N-Acetylglucosamine 4-Epimerase | UDP-N-acetyl-alpha-D-glucosamine(2-) <-> UDP-N-acetyl-D-galactosamine(2-) | cytosol | 5.1.3.2, 5.1.3.7 | g.31520.CDS.809 | -
UAGCVT_r: UDP-N-acetylglucosamine 1-carboxyvinyltransferase (EC 2.5.1.7) | Phosphoenolpyruvate + UDP-N-acetyl-alpha-D-glucosamine(2-) <-> hydrogenphosphate + UDP-N-acetyl-3-O-(1-carboxyvinyl)-D-glucosamine | cytosol | 2.5.1.7 | g.31520.CDS.208 or g.31520.CDS.908 | -
AGDC: N-Acetylglucosamine-6-Phosphate Deacetylase | N-acetyl-D-glucosamine 6-phosphate(2-) + Water -> acetate + D-Glucosamine 6-phosphate | cytosol | 3.5.1.25 | g.31520.CDS.707 | -
G6PDA: Glucosamine-6-Phosphate Deaminase | D-Glucosamine 6-phosphate + Water -> D-Fructose 6-phosphate + Ammonium | cytosol | 3.5.99.6 | g.31520.CDS.1924 or g.31520.CDS.1299 | -
GF6PTA: Glutamine-Fructose-6-Phosphate Transaminase | D-Fructose 6-phosphate + L-glutamine -> D-Glucosamine 6-phosphate + L-glutamate(1-) | cytosol | 2.6.1.16 | 1262650.3.peg.47 | -
CDPGHL: CDPglucose 4,6-hydro-lyase | CDPglucose -> CDP-4-dehydro-6-deoxy-D-glucose + Water | cytosol | - | g.31520.CDS.848 | -
HEX10: Hexokinase (D-Glucosamine:ATP) | ATP + D-Glucosamine -> ADP + D-Glucosamine 6-phosphate + proton | cytosol | 2.7.1.1, 2.7.1.8 | g.31520.CDS.1844 | -

Genes: g.31520.CDS.847, g.31520.CDS.1038, g.31520.CDS.707, g.31520.CDS.1338, g.31520.CDS.1606, g.31520.CDS.848, g.31520.CDS.1924, g.31520.CDS.1299, 1262650.3.peg.47, g.31520.CDS.1844, g.31520.CDS.221, g.31520.CDS.165, g.31520.CDS.809, g.31520.CDS.208, g.31520.CDS.908, 1262650.3.peg.19